1496.6008 (emmamglass/ProbioticsAndWomensHealth), a genome-scale metabolic model of Clostridioides difficile: subsystems with one or two reactions
The model file names no subsystems; reactions are grouped by the subsystem or pathway that their identifiers have in BiGG, VMH, KEGG or MetaCyc, so a group may be only a fragment of its pathway.
The model names genes by KEGG entries, such as cdf:CD630_27050. These are probably homologs, not this organism's own genes.

S-methyl-5'-thioadenosine degradation III
1. S-Methyl-5'-Thioadenosine Amidohydrolase, EC 3.5.4.31
   H2O + 5-Methylthioadenosine + H+ <=> 5'-Deoxy-5'-methylthioinosine + NH3  (cytosol)
   Genes: cdf:CD630_27050 or barc:AOA65_0527 or cdf:CD630_20890 or cdf:CD630_20820 or abao:BEQ56_08585

Tyrosine metabolism
1. 3-Fumarylpyruvate Fumarylhydrolase, EC 3.7.1.-, 3.7.1.20, 3.7.1.5
   3-Fumarylpyruvate + H2O => Pyruvate + H+ + Fumarate  (cytosol)
   Genes: aqt:FN924_17550 or gej:A0V43_04730
2. 3,4-Dihydroxyphenylglycolaldehyde Reductase, EC 1.1.1.1
   3,4-Dihydroxymandelaldehyde + NADH + H+ <=> 3,4-Dihydroxyphenylethyleneglycol + NAD  (cytosol)
   Genes: phy:AJ81_06075 or cdf:CD630_03340 or pdc:CDIF630_03291 or toc:Toce_0214 or pdc:CDIF630_03250

Biosynthesis of 12-, 14- and 16-membered macrolides
1. Dtdp-L-Mycarose:Demethyllactenocin 4'-O-Alpha-Mycarosyltransferase, EC 2.4.1.-
   dTDP-L-mycarose + Demethyllactenocin <=> Demethylmacrocin + dTDP  (cytosol)
   Genes: ag:AAD41824

Synthesis and degradation of ketone bodies
1. 3-Hydroxybutanoate:Nad+ Oxidoreductase, Glyoxysome, EC 1.1.1.30
   (R)-3-Hydroxybutanoate + NAD <=> Acetoacetate + NADH + H+  (cytosol)
   Genes: cdf:CD630_26790
2. Hydroxymethylglutaryl Coenzyme A Lyase, EC 4.1.3.4
   HMG-CoA => Acetyl-CoA + Acetoacetate  (cytosol)
   Genes: cdc:CD196_0747

Biosynthesis of ansamycins
1. 1-deoxy-1-imino-D-erythrose 4-phosphate synthase, EC 2.2.1.1
   ribose-5-phosphate + Aminofructose 6-phosphate <=> Iminoerythrose 4-phosphate + Sedoheptulose7-phosphate  (cytosol)
   Genes: apv:Apar_0129 or rfa:A3L23_04943 or cdf:CD630_23210 or cdf:CD630_34600 or cdf:CD630_23220 or cdf:CD630_34590

Carbon fixation in photosynthetic organisms
1. Transketolase, Putative, EC 2.2.1.1
   D-fructose-6-phosphate + Glyceraldehyde3-phosphate <=> D-Xylulose5-phosphate + D-Erythrose4-phosphate  (cytosol)
   Genes: apv:Apar_0129 or rfa:A3L23_04943 or cdf:CD630_23210 or cdf:CD630_34600 or cdf:CD630_23220 or cdf:CD630_34590
2. Sedoheptulose 1,7-Bisphosphate D-Glyceraldehyde-3-Phosphate-Lyase, EC 4.1.2.-, 4.1.2.13
   Glycerone-phosphate + D-Erythrose4-phosphate <=> Sedoheptulose 1,7-bisphosphate  (cytosol)
   Genes: cdc:CD196_0388 or cdf:CD630_31350

N-Glycan biosynthesis
1. GDPmannose:dolichyl-phosphate O-beta-D-mannosyltransferase, EC 2.4.1.83
   GDP-mannose + Dolichyl phosphate + H+ <=> Dolichyl phosphate D-mannose + GDP  (cytosol)
   Genes: hals:D7D81_14135 or clg:Calag_0379

vancomycin resistance I
1. D-Alanine:(R)-Lactate Ligase (Adp-Forming), EC 6.1.2.1
   D-Lactate + ATP + D-Alanine <=> (2R)-2-(D-Alanyloxy)propanoic acid + ADP + Phosphate  (cytosol)
   Genes: efa:EF2294

Biosynthesis of siderophore group nonribosomal peptides
1. Isochorismate pyruvate-hydrolase, EC 3.3.2.1
   Isochorismate + H2O <=> 2,3-Dihydroxy-2,3-dihydrobenzoate + Pyruvate  (cytosol)
   Genes: thp:BG95_01290

Inositol phosphate metabolism
1. D-Chiro-Inositol:Nad+ Oxidoreductase, EC 1.1.1.18, 1.1.1.369
   (+)-chiro-inositol + NAD <=> (2R,3R,4S,5S,6R)-2,3,4,5,6-pentahydroxycyclohexanone + NADH + H+  (cytosol)
   Genes: str:Sterm_4008 or phy:AJ81_08215
2. scyllo-inositol:NADP+ oxidoreductase, EC 1.1.1.-, 1.1.1.371
   scyllo-Inositol + NADP <=> NADPH + H+ + 2-Inosose  (cytosol)
   Genes: cdf:CD630_28550

molybdenum cofactor biosynthesis
1. ATP:molybdopterin adenylyltransferase, EC 2.7.7.75
   Molybdopterin + ATP <=> 5'-O-{[({[(5aR,8R,9aR)-2-amino-4-oxo-6-sulfanyl-7-sulfido-3,5,5a,8,9a,10-hexahydro-4H-pyrano[3,2-g]pteridin-8-yl]methoxy}phosphinato)oxy]phosphinato}adenosine + PPi  (cytosol)
   Genes: pdc:CDIF630_01900 or psub:Pelsub_P1356
2. Adenylyl-Molybdopterin:Molybdate Molybdate Transferase (Amp-Forming), EC 2.10.1.1
   Molybdate + H+ + 5'-O-{[({[(5aR,8R,9aR)-2-amino-4-oxo-6-sulfanyl-7-sulfido-3,5,5a,8,9a,10-hexahydro-4H-pyrano[3,2-g]pteridin-8-yl]methoxy}phosphinato)oxy]phosphinato}adenosine <=> Mo-molybdopterin + H2O + AMP  (cytosol)
   Genes: lxl:KDY119_02433 or aai:AARI_04680 or dde:Dde_3228 or cdf:CD630_10810 or vsh:BSZ05_14525 or iva:Isova_2221

pyruvate fermentation to acetate and lactate I
1. Pyruvate Dehydrogenase, EC 1.2.1.-, 1.2.1.M10, 1.2.4.1
   NAD + CoA + Pyruvate <=> NADH + CO2 + Acetyl-CoA  (cytosol)
   Genes: lhf:JCM16775_0837 or cdf:CD630_07230 or lgo:JCM16774_1759 or cdc:CD196_0040 or cdf:CD630_00380

Metabolism of xenobiotics by cytochrome P450
1. Trichloroethanol:NAD+ oxidoreductase, EC 1.1.1.1
   Chloral hydrate + NADH + H+ <=> Trichloroethanol + H2O + NAD  (cytosol)
   Genes: phy:AJ81_06075 or toc:Toce_0214

Naphthalene degradation
1. Alcohol:Nad+ Oxidoreductase, EC 1.1.1.1
   (2-Naphthyl)methanol + NAD <=> 2-Naphthaldehyde + NADH + H+  (cytosol)
   Genes: phy:AJ81_06075 or cdf:CD630_03340 or pdc:CDIF630_03291 or toc:Toce_0214 or pdc:CDIF630_03250
2. 1-Hydroxymethylnaphthalene:Nad+ Oxidoreductase, EC 1.1.1.1
   1-Naphthalenemethanol + NAD <=> 1-Naphthaldehyde + NADH + H+  (cytosol)
   Genes: phy:AJ81_06075 or cdf:CD630_03340 or pdc:CDIF630_03291 or toc:Toce_0214 or pdc:CDIF630_03250

Retinol metabolism
1. Retinol Dehydrogenase, EC 1.1.1.1, 1.1.1.105
   Retinol + NAD <=> Retinal + NADH + H+  (cytosol)
   Genes: phy:AJ81_06075 or toc:Toce_0214

superpathway of cytosolic glycolysis (plants), pyruvate dehydrogenase and TCA cycle
1. 2-Oxoglutarate dehydrogenase complex, EC 1.2.1.M9, 1.2.4.2, 1.8.1.4
   NAD + CoA + 2-Oxoglutarate <=> NADH + CO2 + Succinyl-CoA  (cytosol)
   Genes: cdf:CD630_07230 or cdc:CD196_0040

Tropane, piperidine and pyridine alkaloid biosynthesis
1. (E)-cinnamoyl-CoA:(R)-phenyllactate CoA-transferase, EC 2.8.3.17
   (E)-Cinnamoyl-CoA + PLCT <=> (R)-Phenyllactyl-CoA + H+ + (E)-Cinnamate  (cytosol)
   Genes: piv:NCTC13079_00074 or cby:CLM_3725

Steroid hormone biosynthesis
1. Estrone 3-sulfate sulfohydrolase, EC 3.1.6.1, 3.1.6.2
   Estrone 3-sulfate + H2O => Estrone + Sulfate + H+  (cytosol)
   Genes: vir:X953_15095

Fatty acid elongation
1. Acetyl-Coa C-Acyltransferase, Putative / 3-Ketoacyl-Coa Thiolase, Putative, EC 2.3.1.16, 2.3.1.9
   Acetyl-CoA + Butyryl-CoA <=> 3-Oxohexanoyl-CoA + CoA  (cytosol)
   Genes: cdf:CD630_10590 or cdf:CD630_26760 or cdf:CD630_29700
2. Palmitoyl-Coa Deacylase, EC 3.1.2.2, 3.1.2.22
   H2O + Palmitoyl-CoA => CoA + H+ + Palmitate  (cytosol)
   Genes: rst:ATY39_10555 or hhy:Halhy_3688

glycerol degradation V
1. Phosphoenolpyruvate:glycerone phosphotransferase, EC 2.7.1.121
   Glycerone + Phosphoenolpyruvate => Glycerone-phosphate + Pyruvate  (cytosol)
   Genes: alf:CFBP5473_16445 or aua:M673_19535 or mant:BHD05_11420

acetyl-CoA fermentation to butanoate II
1. (S)-3-Hydroxybutanoyl-CoA:NADP+ oxidoreductase, EC 1.1.1.157, 1.1.1.36
   3-Hydroxybutanoyl-CoA + NADP <=> NADPH + H+ + Acetoacetyl-CoA  (cytosol)
   Genes: cdf:CD630_10580

superpathway of seleno-compound metabolism
1. O3-Acetyl-L-serine acetate-lyase (adding hydrogen sulfide), EC 2.5.1.47
   O-Acetyl-L-serine + Selenide <=> Selenocysteine + Acetate  (cytosol)
   Genes: cdf:CD630_16650 or pfla:Pflav_073950 or cdf:CD630_15940

superpathway of (Kdo)2-lipid A biosynthesis
1. D-Arabinose-5-Phosphate Aldose-Ketose-Isomerase, EC 5.3.1.13
   D-Ribulose5-phosphate <=> D-Arabinose5-phosphate  (cytosol)
   Genes: ncb:C0V82_16690 or vsa:VSAL_I0503 or pdc:CDIF630_03951 or pdc:CDIF630_03312

Biosynthesis of vancomycin group antibiotics
1. rxn04482
   (S)-4-Hydroxymandelate + FMN <=> 4-Hydroxybenzoylformate + FMNH2  (cytosol)
   Genes: pdc:CDIF630_01416 or pdc:CDIF630_02628

trehalose degradation I (low osmolarity)
1. R06113, EC 3.2.1.122, 3.2.1.93
   H2O + Trehalose 6-phosphate <=> beta-D-Glucose + beta-D-Glucose 6-phosphate  (cytosol)
   Genes: cdf:CD630_25090 or cdf:CD630_30910 or elp:P12B_c3817 or cdf:CD630_08640 or cdf:CD630_30600

Ether lipid metabolism
1. R07385, EC 3.1.4.4
   Plasmenylethanolamine + H2O <=> 2-Acyl-1-(1-alkenyl)-sn-glycero-3-phosphate + H+ + Aminoethanol  (cytosol)
   Genes: dex:HWD60_04795

Caprolactam degradation
1. epsilon-Caprolactone lactonohydrolase, EC 3.1.1.-, 3.1.1.17
   2-Oxepanone + H2O => 6-Hydroxyhexanoate + H+  (cytosol)
   Genes: lmoi:VV02_16325 or kphy:AOZ06_24390
2. N-cyclohexylformamide hydro-lyase, EC 4.2.1.103
   N-Cyclohexylformamide + H+ <=> Cyclohexyl isocyanide + H2O  (cytosol)
   Genes: atp:ATR_0560 or mey:TM49_15320

cyanate degradation
1. Carbonic acid hydro-lyase, EC 4.2.1.1
   H+ + H2CO3 <=> H2O + CO2  (cytosol)
   Genes: aza:AZKH_0511 or cdf:CD630_22130

Butirosin and neomycin biosynthesis
1. FMNH2:NAD+ oxidoreductase, EC 1.5.1.-, 1.5.1.29, 1.5.1.39
   NAD + FMNH2 <=> NADH + FMN + H+  (cytosol)
   Genes: bay:RBAM_004110
2. FMN reductase, EC 1.5.1.-, 1.5.1.29, 1.5.1.38
   NADPH + FMN + H+ <=> NADP + FMNH2  (cytosol)
   Genes: bay:RBAM_004110 or shv:AAT16_09605 or bmur:ABE28_013650

Aminoacyl-tRNA biosynthesis
1. Glu-Trna(Gln):L-Glutamine Amido-Ligase(Adp-Forming), EC 6.3.5.7
   Glu-tRNA(Gln) + H2O + ATP + L-Glutamine <=> Gln-tRNA(Gln) + ADP + Phosphate + L-Glutamate + H+  (cytosol)
   Genes: meth:MBMB1_0186

dTDP-3-acetamido-alpha-D-fucose biosynthesis
1. Dtdp-4-Dehydro-6-Deoxy-Alpha-D-Glucopyranose:Dtdp-3-Dehydro-6-Deoxy-Alpha-D-Galactopyranose Isomerase, EC 5.3.2.3
   dTDP-4-oxo-6-deoxy-D-glucose <=> TDP-3-keto-6-deoxy--alphaD-galactose  (cytosol)
   Genes: ag:AAS55720
2. Dtdp-3-Amino-3,6-Dideoxy-Alpha-D-Galactopyranose:2-Oxoglutarate Aminotransferase, EC 2.6.1.90
   dTDP-3-amino-3,6-dideoxy-alpha-D-galactopyranose + 2-Oxoglutarate <=> TDP-3-keto-6-deoxy--alphaD-galactose + L-Glutamate  (cytosol)
   Genes: ag:AAS55722

citrate lyase activation
1. Atp:3'-Dephospho-Coa 5-Triphosphoribosyltransferase, EC 2.4.2.52, 2.7.8.25
   ATP + Dephospho-CoA <=> 2'-(5''-triphosphoribosyl)-3'-dephospho-CoA + Adenine  (cytosol)
   Genes: auh:AWM75_07060

Xylene degradation
1. 2-Hydroxy-5-methyl-cis,cis-muconic-semialdehyde formylhydrolase, EC 3.7.1.9
   2-Hydroxy-5-methyl-cis,cis-muconic semialdehyde + H2O => 2-Hydroxy-cis-hex-2,4-dienoate + Formate + H+  (cytosol)
   Genes: pnp:IJ22_48610

Arachidonic acid metabolism
1. Glutathione: 15-HPETE oxidoreductase, EC 1.11.1.9
   15(S)-HPETE + 2 GSH => 15(S)-HETE + H2O + Oxidized glutathione  (cytosol)
   Genes: hyh:D3Y59_01250
2. Glutathione: 5-HPETE oxidoreductase, EC 1.11.1.9
   5(S)-HPETE + 2 GSH => 5-HETE + H2O + Oxidized glutathione  (cytosol)
   Genes: hyh:D3Y59_01250

C5-Branched dibasic acid metabolism
1. Succinyl-CoA:citramalate CoA-transferase, EC 2.8.3.7
   S-Citramalate + Succinyl-CoA <=> L-Citramalyl-CoA + Succinate  (cytosol)
   Genes: cau:Caur_0178

Geraniol degradation
1. 3-Hydroxy-3-(4-Methylpent-3-En-1-Yl)Glutaryl-Coa Acetate-Lyase (7-Methyl-3-Oxooct-6-Enoyl-Coa-Forming), EC 4.1.3.26, 4.1.3.4
   3-Hydroxy-3-(4-methylpent-3-en-1-yl)glutaryl-CoA <=> 7-Methyl-3-oxo-6-octenoyl-CoA + Acetate  (cytosol)
   Genes: cdc:CD196_0747

Phosphonate and phosphinate metabolism
1. (2-Aminoethyl)phosphonate:pyruvate aminotransferase, EC 2.6.1.37
   Ciliatine + Pyruvate <=> L-Alanine + Phosphonoacetaldehyde  (cytosol)
   Genes: cdf:CD630_07400
2. 2-Phosphonoacetaldehyde phosphonohydrolase, EC 3.11.1.1
   Phosphonoacetaldehyde + H2O => Phosphate + H+ + Acetaldehyde  (cytosol)
   Genes: cdc:CD196_2693

nylon-6 oligomer degradation
1. N-(6-Aminohexanoyl)-6-aminohexanoate amidohydrolase, EC 3.5.1.46
   N-(6-Aminohexanoyl)-6-aminohexanoate + H2O <=> 2 Epsilcapramine  (cytosol)
   Genes: arr:ARUE_c40930

Carotenoid biosynthesis
1. Lycopene Beta-Cyclase, EC 5.5.1.19
   Lycopene => gamma-Carotene  (cytosol)
   Genes: ava:Ava_4521

Steroid degradation
1. Androsta-1,4-Diene-3,17-Dione,Nadh:Oxygen Oxidoreductase (9Alpha-Hydroxylating), EC 1.14.13.142
   1,4-Androstadiene-3,17-dione + NADH + O2 + H+ => 9alpha-Hydroxyandrosta-1,4-diene-3,17-dione + H2O + NAD  (cytosol)
   Genes: gmr:GmarT_59890

enterobacterial common antigen biosynthesis
1. Udp-N-Acetyl-D-Glucosamine:Undecaprenyl-Phosphate N-Acetyl-D-Glucosamine Phosphotransferase, EC 2.7.8.33
   UDP-N-acetylglucosamine + Undecaprenylphosphate <=> Undecaprenyl diphospho N-acetyl-glucosamine + UMP  (cytosol)
   Genes: pdc:CDIF630_01367

lactose degradation II
1. 3-Ketolactose Hydrolase, EC 3.2.1.23
   3-Ketolactose + H2O <=> 3-Keto-beta-D-galactose + beta-D-Glucose  (cytosol)
   Genes: mbas:ALGA_0699

L-methionine biosynthesis IV (archaea)
1. rxn41427_c, EC 2.8.1.m
   2 Reduced-ferredoxins + 3 H+ + H2S + L-Aspartate4-semialdehyde <=> 2 Oxidized-ferredoxins + H2O + Homocysteine  (cytosol)

L-lysine biosynthesis I
1. L-Aspartate-4-Semialdehyde Hydro-Lyase (Adding Pyruvate And Cyclizing), EC 4.2.1.52
   Pyruvate + L-Aspartate4-semialdehyde => Dihydrodipicolinate + 2 H2O + H+  (cytosol)

iron reduction and absorption
1. RXN-9458.ce
   2 Fe2+ [extracellular] <=> 2 Fe2+ [cytosol]

1,3-propanediol biosynthesis (engineered)
1. D-glucose transport in via proton symport
   D-Glucose [extracellular] + H+ [extracellular] <=> D-Glucose [cytosol] + H+ [cytosol]

assimilatory sulfate reduction II
1. SULFITE-REDUCTASE-FERREDOXIN-RXN, EC 1.8.7.1
   3 H2O + H2S + 6 Oxidized-ferredoxins <=> 6 H+ + Sulfite + 6 Reduced-ferredoxins  (cytosol)